Pathway: Lipoic acid metabolism - Rhizobium sp. S41
KEGG pathway rhv00785
Organism: Rhizobium sp. S41 (Prokaryotes > Bacteria > Alphaproteobacteria > Rhizobium)
The steps and any description are KEGG's general ones. This genome's genes are matched to them by orthology.
Class: Metabolism > Metabolism of cofactors and vitamins

## Pyruvate oxidation, pyruvate => acetyl-CoA (module M00307, complete in this genome)
1) Pyruvate + Thiamin diphosphate => 2-(alpha-Hydroxyethyl)thiamine diphosphate. Pyruvate + Thiamin diphosphate <=> 2-(alpha-Hydroxyethyl)thiamine diphosphate + CO2 (R00014, EC 1.2.4.1). Catalysed by pyruvate dehydrogenase E1 component subunit alpha: BA939_01755; pyruvate dehydrogenase E1 component subunit beta: BA939_01760.
2) 2-(alpha-Hydroxyethyl)thiamine diphosphate + Enzyme N6-(lipoyl)lysine <=> [Dihydrolipoyllysine-residue acetyltransferase] S-acetyldihydrolipoyllysine + Thiamin diphosphate (R03270, EC 1.2.4.1). Catalysed by pyruvate dehydrogenase E1 component subunit alpha: BA939_01755; pyruvate dehydrogenase E1 component subunit beta: BA939_01760.
3) [Dihydrolipoyllysine-residue acetyltransferase] S-acetyldihydrolipoyllysine => Acetyl-CoA + Enzyme N6-(dihydrolipoyl)lysine. Acetyl-CoA + Enzyme N6-(dihydrolipoyl)lysine <=> CoA + [Dihydrolipoyllysine-residue acetyltransferase] S-acetyldihydrolipoyllysine (R02569, EC 2.3.1.12). Catalysed by pyruvate dehydrogenase E2 component (dihydrolipoyllysine-residue acetyltransferase): BA939_01765.
Alternative to steps 1-3: Pyruvate => Acetyl-CoA. Pyruvate + CoA + NAD+ <=> Acetyl-CoA + CO2 + NADH + H+ (R00209, EC 1.2.1.104). Catalysed by pyruvate dehydrogenase E1 component subunit alpha: BA939_01755; pyruvate dehydrogenase E1 component subunit beta: BA939_01760; dihydrolipoyl dehydrogenase: BA939_01775, BA939_07755; pyruvate dehydrogenase E2 component (dihydrolipoyllysine-residue acetyltransferase): BA939_01765.
4) Enzyme N6-(dihydrolipoyl)lysine <=> Enzyme N6-(lipoyl)lysine. Enzyme N6-(dihydrolipoyl)lysine + NAD+ <=> Enzyme N6-(lipoyl)lysine + NADH + H+ (R07618, EC 1.8.1.4). Catalysed by dihydrolipoyl dehydrogenase: BA939_01775, BA939_07755.

## Lipoic acid biosynthesis, plants and bacteria, octanoyl-ACP => dihydrolipoyl-E2/H (module M00881, complete in this genome)
1) Octanoyl-[acp] => [Lipoyl-carrier protein E2]-N6-octanoyl-L-lysine. Octanoyl-[acp] + Lipoyl-carrier protein E2 <=> [Lipoyl-carrier protein E2]-N6-octanoyl-L-lysine + Acyl-carrier protein (R12427, EC 2.3.1.181). Catalysed by lipoyl(octanoyl) transferase: BA939_02475.
2) [Lipoyl-carrier protein E2]-N6-octanoyl-L-lysine => Enzyme N6-(dihydrolipoyl)lysine. [Lipoyl-carrier protein E2]-N6-octanoyl-L-lysine + [Fe-S] cluster scaffold protein carrying a [4Fe-4S]2+ cluster + 2 S-Adenosyl-L-methionine + 2 Reduced [2Fe-2S] ferredoxin + 8 H+ <=> Enzyme N6-(dihydrolipoyl)lysine + [Fe-S] cluster scaffold protein + 2 Hydrogen sulfide + 4 Fe2+ + 2 L-Methionine + 2 5'-Deoxyadenosine + 2 Oxidized [2Fe-2S] ferredoxin (R12423, EC 2.8.1.8). Catalysed by lipoyl synthase: BA939_01785.
3) From the substrate of step 1: Octanoyl-[acp] => [Glycine cleavage system H]-N6-octanoyl-L-lysine. Octanoyl-[acp] + Glycine cleavage system H <=> [Glycine cleavage system H]-N6-octanoyl-L-lysine + Acyl-carrier protein (R12428, EC 2.3.1.181). Catalysed by lipoyl(octanoyl) transferase: BA939_02475.
4) [Glycine cleavage system H]-N6-octanoyl-L-lysine => Dihydrolipoylprotein. [Glycine cleavage system H]-N6-octanoyl-L-lysine + [Fe-S] cluster scaffold protein carrying a [4Fe-4S]2+ cluster + 2 S-Adenosyl-L-methionine + 2 Reduced [2Fe-2S] ferredoxin + 8 H+ <=> Dihydrolipoylprotein + [Fe-S] cluster scaffold protein + 2 Hydrogen sulfide + 4 Fe2+ + 2 L-Methionine + 2 5'-Deoxyadenosine + 2 Oxidized [2Fe-2S] ferredoxin (R12424, EC 2.8.1.8). Catalysed by lipoyl synthase: BA939_01785.

## Glycine cleavage system (module M00621, complete in this genome)
1) Glycine + Lipoylprotein <=> [Protein]-S8-aminomethyldihydrolipoyllysine + CO2 (R03425, EC 1.4.4.2). Catalysed by glycine cleavage system P protein (glycine dehydrogenase): BA939_02340.
2) [Protein]-S8-aminomethyldihydrolipoyllysine + Tetrahydrofolate <=> Dihydrolipoylprotein + 5,10-Methylenetetrahydrofolate + Ammonia (R04125, EC 2.1.2.10). Catalysed by glycine cleavage system T protein (aminomethyltransferase): gcvT (BA939_02330).
3) Dihydrolipoylprotein <=> Lipoylprotein. Dihydrolipoylprotein + NAD+ <=> Lipoylprotein + NADH + H+ (R03815, EC 1.8.1.4). Catalysed by dihydrolipoyl dehydrogenase: BA939_01775, BA939_07755.
4) From the substrate of step 2: Glycine + Tetrahydrofolate => Ammonia + 5,10-Methylenetetrahydrofolate. Glycine + Tetrahydrofolate + NAD+ <=> 5,10-Methylenetetrahydrofolate + Ammonia + CO2 + NADH + H+ (R01221, EC 1.4.1.27). Catalysed by glycine cleavage system P protein (glycine dehydrogenase): BA939_02340; dihydrolipoyl dehydrogenase: BA939_01775, BA939_07755; glycine cleavage system T protein (aminomethyltransferase): gcvT; glycine cleavage system H protein: BA939_02335.

## Further reactions
Links Enzyme N6-(dihydrolipoyl)lysine + 2-Methylpropanoyl-CoA and [Dihydrolipoyllysine-residue (2-methylpropanoyl)transferase] S-(2-methylpropanoyl)dihydrolipoyllysine. 2-Methylpropanoyl-CoA + Enzyme N6-(dihydrolipoyl)lysine <=> CoA + [Dihydrolipoyllysine-residue (2-methylpropanoyl)transferase] S-(2-methylpropanoyl)dihydrolipoyllysine (R02662, EC 2.3.1.168). Catalysed by 2-oxoisovalerate dehydrogenase E2 component (dihydrolipoyl transacylase): BA939_24670.
Links Enzyme N6-(dihydrolipoyl)lysine + (S)-2-Methylbutanoyl-CoA and [Dihydrolipoyllysine-residue (2-methylpropanoyl)transferase] S-(2-methylbutanoyl)dihydrolipoyllysine. (S)-2-Methylbutanoyl-CoA + Enzyme N6-(dihydrolipoyl)lysine <=> CoA + [Dihydrolipoyllysine-residue (2-methylpropanoyl)transferase] S-(2-methylbutanoyl)dihydrolipoyllysine (R03174, EC 2.3.1.168). Catalysed by 2-oxoisovalerate dehydrogenase E2 component (dihydrolipoyl transacylase): BA939_24670.
Links Enzyme N6-(dihydrolipoyl)lysine + 3-Methylbutanoyl-CoA and [Dihydrolipoyllysine-residue (2-methylpropanoyl)transferase] S-(3-methylbutanoyl)dihydrolipoyllysine. 3-Methylbutanoyl-CoA + Enzyme N6-(dihydrolipoyl)lysine <=> CoA + [Dihydrolipoyllysine-residue (2-methylpropanoyl)transferase] S-(3-methylbutanoyl)dihydrolipoyllysine (R04097, EC 2.3.1.168). Catalysed by 2-oxoisovalerate dehydrogenase E2 component (dihydrolipoyl transacylase): BA939_24670.
2-Oxoglutarate + Thiamin diphosphate => 3-Carboxy-1-hydroxypropyl-ThPP. 2-Oxoglutarate + Thiamin diphosphate <=> 3-Carboxy-1-hydroxypropyl-ThPP + CO2 (R00621, EC 1.2.4.2). Catalysed by 2-oxoglutarate dehydrogenase E1 component: BA939_07775.
3-Carboxy-1-hydroxypropyl-ThPP + Enzyme N6-(lipoyl)lysine <=> [Dihydrolipoyllysine-residue succinyltransferase] S-succinyldihydrolipoyllysine + Thiamin diphosphate (R03316, EC 1.2.4.2). Catalysed by 2-oxoglutarate dehydrogenase E1 component: BA939_07775.
Links Thiamin diphosphate + 3-Methyl-2-oxobutanoic acid and 2-Methyl-1-hydroxypropyl-ThPP. 3-Methyl-2-oxobutanoic acid + Thiamin diphosphate <=> 2-Methyl-1-hydroxypropyl-ThPP + CO2 (R07599, EC 1.2.4.4). Catalysed by 2-oxoisovalerate dehydrogenase E1 component subunit alpha: BA939_24660; 2-oxoisovalerate dehydrogenase E1 component subunit beta: BA939_24665.
Links 2-Methyl-1-hydroxypropyl-ThPP + Enzyme N6-(lipoyl)lysine and Thiamin diphosphate + [Dihydrolipoyllysine-residue (2-methylpropanoyl)transferase] S-(2-methylpropanoyl)dihydrolipoyllysine. 2-Methyl-1-hydroxypropyl-ThPP + Enzyme N6-(lipoyl)lysine <=> [Dihydrolipoyllysine-residue (2-methylpropanoyl)transferase] S-(2-methylpropanoyl)dihydrolipoyllysine + Thiamin diphosphate (R07600, EC 1.2.4.4). Catalysed by 2-oxoisovalerate dehydrogenase E1 component subunit alpha: BA939_24660; 2-oxoisovalerate dehydrogenase E1 component subunit beta: BA939_24665.
Links Thiamin diphosphate + 4-Methyl-2-oxopentanoate and 3-Methyl-1-hydroxybutyl-ThPP. 4-Methyl-2-oxopentanoate + Thiamin diphosphate <=> 3-Methyl-1-hydroxybutyl-ThPP + CO2 (R07601, EC 1.2.4.4). Catalysed by 2-oxoisovalerate dehydrogenase E1 component subunit alpha: BA939_24660; 2-oxoisovalerate dehydrogenase E1 component subunit beta: BA939_24665.
Links 3-Methyl-1-hydroxybutyl-ThPP + Enzyme N6-(lipoyl)lysine and Thiamin diphosphate + [Dihydrolipoyllysine-residue (2-methylpropanoyl)transferase] S-(3-methylbutanoyl)dihydrolipoyllysine. 3-Methyl-1-hydroxybutyl-ThPP + Enzyme N6-(lipoyl)lysine <=> [Dihydrolipoyllysine-residue (2-methylpropanoyl)transferase] S-(3-methylbutanoyl)dihydrolipoyllysine + Thiamin diphosphate (R07602, EC 1.2.4.4). Catalysed by 2-oxoisovalerate dehydrogenase E1 component subunit alpha: BA939_24660; 2-oxoisovalerate dehydrogenase E1 component subunit beta: BA939_24665.
Links Thiamin diphosphate + (S)-3-Methyl-2-oxopentanoic acid and 2-Methyl-1-hydroxybutyl-ThPP. (S)-3-Methyl-2-oxopentanoic acid + Thiamin diphosphate <=> 2-Methyl-1-hydroxybutyl-ThPP + CO2 (R07603, EC 1.2.4.4). Catalysed by 2-oxoisovalerate dehydrogenase E1 component subunit alpha: BA939_24660; 2-oxoisovalerate dehydrogenase E1 component subunit beta: BA939_24665.
Links 2-Methyl-1-hydroxybutyl-ThPP + Enzyme N6-(lipoyl)lysine and Thiamin diphosphate + [Dihydrolipoyllysine-residue (2-methylpropanoyl)transferase] S-(2-methylbutanoyl)dihydrolipoyllysine. 2-Methyl-1-hydroxybutyl-ThPP + Enzyme N6-(lipoyl)lysine <=> [Dihydrolipoyllysine-residue (2-methylpropanoyl)transferase] S-(2-methylbutanoyl)dihydrolipoyllysine + Thiamin diphosphate (R07604, EC 1.2.4.4). Catalysed by 2-oxoisovalerate dehydrogenase E1 component subunit alpha: BA939_24660; 2-oxoisovalerate dehydrogenase E1 component subunit beta: BA939_24665.
[Dihydrolipoyllysine-residue succinyltransferase] S-glutaryldihydrolipoyllysine => Enzyme N6-(dihydrolipoyl)lysine + Glutaryl-CoA. Glutaryl-CoA + Enzyme N6-(dihydrolipoyl)lysine <=> CoA + [Dihydrolipoyllysine-residue succinyltransferase] S-glutaryldihydrolipoyllysine (R02571, EC 2.3.1.61). Catalysed by 2-oxoglutarate dehydrogenase E2 component (dihydrolipoamide succinyltransferase): BA939_07770.
[Dihydrolipoyllysine-residue succinyltransferase] S-succinyldihydrolipoyllysine => Succinyl-CoA + Enzyme N6-(dihydrolipoyl)lysine. Succinyl-CoA + Enzyme N6-(dihydrolipoyl)lysine <=> CoA + [Dihydrolipoyllysine-residue succinyltransferase] S-succinyldihydrolipoyllysine (R02570, EC 2.3.1.61). Catalysed by 2-oxoglutarate dehydrogenase E2 component (dihydrolipoamide succinyltransferase): BA939_07770.

## Modules complete in this genome
Glycine cleavage system (M00621)
Pyruvate oxidation, pyruvate => acetyl-CoA (M00307)
Lipoic acid biosynthesis, plants and bacteria, octanoyl-ACP => dihydrolipoyl-E2/H (M00881)
